Fatty acid oxidation in Salmonella enterica subsp enterica serovar Montevideo str ATCC BAA710
Subsystem of AGORA2 Salmonella enterica subsp enterica serovar Montevideo str ATCC BAA710, a genome-scale metabolic model of Salmonella enterica subsp enterica serovar Montevideo str ATCC BAA710, version 2.01. It holds 10 reactions and 7 genes.

- Acetyl-CoA + Butanoyl-CoA <=> 3-Oxohexanoyl-CoA + Coenzyme A in the cytosol. acetyl-CoA C-acyltransferase (butanoyl-CoA) (r) (EC 2.3.1.16), encoded by (SEEM710_RS27500 or SEEM710_RS34485) or (SEEM710_RS27500 or SEEM710_RS29945 or SEEM710_RS34485). MetaNetX MNXR343.
- Acetyl-CoA + Hexanoyl-CoA (n-C6:0CoA) <=> 3-Oxooctanoyl-CoA + Coenzyme A in the cytosol. acetyl-CoA C-acyltransferase (hexanoyl-CoA) (r) (EC 2.3.1.16), encoded by SEEM710_RS27500 or SEEM710_RS34485. MetaNetX MNXR344.
- Acetyl-CoA + Octanoyl-CoA (n-C8:0CoA) <=> 3-Oxodecanoyl-CoA + Coenzyme A in the cytosol. acetyl-CoA C-acyltransferase (octanoyl-CoA) (r) (EC 2.3.1.16), encoded by SEEM710_RS27500 or SEEM710_RS34485. MetaNetX MNXR345.
- Acetyl-CoA + Decanoyl-CoA (n-C10:0CoA) <=> 3-Oxododecanoyl-CoA + Coenzyme A in the cytosol. acetyl-CoA C-acyltransferase (decanoyl-CoA) (r) (EC 2.3.1.16), encoded by SEEM710_RS34485 or SEEM710_RS27500. MetaNetX MNXR346.
- Acetyl-CoA + Dodecanoyl-CoA (n-C12:0CoA) <=> 3-Oxotetradecanoyl-CoA + Coenzyme A in the cytosol. acetyl-CoA C-acyltransferase (dodecanoyl-CoA) (r) (EC 2.3.1.16), encoded by SEEM710_RS34485 or SEEM710_RS27500. MetaNetX MNXR347.
- Acetyl-CoA + Tetradecanoyl-CoA (n-C14:0CoA) <=> 3-oxopalmitoyl-CoA(4-) + Coenzyme A in the cytosol. acetyl-CoA C-acyltransferase (tetradecanoyl-CoA) (r) (EC 2.3.1.16), encoded by SEEM710_RS27500 or SEEM710_RS34485. MetaNetX MNXR348.
- acyl carrier protein + Acetyl-CoA <=> Acetyl-ACP + Coenzyme A in the cytosol. Acetyl Coenzyme A Acp Transacylase (EC 2.3.1.38), encoded by SEEM710_RS41875 and SEEM710_RS41855. MetaNetX MNXR35617.
- gamma-butyrobetainyl-CoA + Nicotinamide adenine dinucleotide <=> crotonobetainyl-CoA + proton + Nicotinamide adenine dinucleotide - reduced in the cytosol. Butyrobetainyl-CoA conversion to crotonobetainyl-CoA, no gene assigned.
- L-Carnitine + crotonobetainyl-CoA <=> L-Carnitinyl-CoA + crotonobetaine in the cytosol. crotonobetainyl-CoA: carnitine CoA transferase (EC 2.8.3.21), encoded by SEEM710_RS39390. MetaNetX MNXR94174.
- acyl carrier protein + Malonyl-CoA <=> Coenzyme A + Malonyl-[acyl-carrier protein] in the cytosol. Malonyl Coenzyme A-Acp Transacylase (EC 2.3.1.85), encoded by SEEM710_RS41860. MetaNetX MNXR35619.

Genes: SEEM710_RS27500, SEEM710_RS34485, SEEM710_RS29945, SEEM710_RS41875, SEEM710_RS41855, SEEM710_RS39390, SEEM710_RS41860